155615.5 (emmamglass/Bacterial_Pathogens_GENRE_Database): Fructose and mannose metabolism
Organism: Fusobacterium nucleatum
7 reactions and 10 genes.
The model file names no subsystems; reactions are grouped by the subsystem or pathway that their identifiers have in BiGG, VMH, KEGG or MetaCyc, so a group may be only a fragment of its pathway.
Gene identifiers with a prefix, such as fnc:HMPREF0946_01421, appear to be sequence matches in KEGG and can belong to other species.

1. L-Fuculose-1-Phosphate Lactaldehyde-Lyase (rxn31851_c), EC 4.1.2.17
   L-Fuculose1-phosphate <-> Glycerone-phosphate + L-Lactaldehyde  (cytosol)
   Genes: fnc:HMPREF0946_01421

2. D-Fructose 1-phosphate D-glyceraldehyde-3-phosphate-lyase (rxn38459_c), EC 4.1.2.13
   D-fructose-1-phosphate <-> D-Glyceraldehyde + Glycerone-phosphate  (cytosol)
   Genes: fus:HMPREF0409_01181

3. Protein-N(pai)-phosphohistidine:sugar N(pai)-phosphotransferase (rxn06224_c), EC 2.7.1.69
   D-Mannitol + Protein N-pros-phosphohistidine <-> 1-O-phosphonato-D-mannitol + Protein histidine  (cytosol)
   Genes: dat:HRM2_08670

4. Protein-N(pai)-phosphohistidine:sugar N(pai)-phosphotransferase (rxn06348_c), EC 2.7.1.69
   D-Fructose + Protein N-pros-phosphohistidine <-> D-fructose-1-phosphate + Protein histidine  (cytosol)
   Genes: cdf:CD630_02060 or fnu:FN1491 or fnc:HMPREF0946_01062

5. Fructose-1-Phosphate Kinase (rxn30019_c), EC 2.7.1.56
   ATP + D-fructose-1-phosphate <-> ADP + H+ + D-fructose-1,6-bisphosphate  (cytosol)
   Genes: fnt:HMPREF0405_00285

6. D-mannose-6-phosphate aldose-ketose-isomerase (rxn32684_c), EC 5.3.1.8
   D-mannose-6-phosphate <-> 6-O-phosphonato-beta-D-fructofuranose  (cytosol)
   Genes: lrm:LRC_13720

7. D-Allose-6-Phosphate Aldose-Ketose-Isomerase (rxn08113_c), EC 5.3.1.-
   D-Allose 6-phosphate <-> Allulose 6-phosphate  (cytosol)
   Genes: fnt:HMPREF0405_01351 or pcay:FRD00_24375